iSB1139_COBRA (jccvila/Estrelaetal2021_FunctionalAttractors): Indoleacetate Biosynthesis
Organism: an organism or community that the file does not name
3 reactions and 4 genes.

reaction | equation | compartment | EC | gene rule | PMID
nitrilase | 2 H2O + indole-3-acetonitrile <=> ammonia + indole-3-acetate | cytoplasm | 3.5.5.1 | 1_PFLU2708 | -
Amidase | H2O + indole-3-acetamide <=> ammonia + indole-3-acetate | cytoplasm | 3.5.1.4 | 1_PFLU3208 | -
nitrile hydratase (cobalt-containing) | H2O + indole-3-acetonitrile <=> indole-3-acetamide | cytoplasm | 4.2.1.84 | 1_PFLU3210 and 1_PFLU3209 | -